One subsystem of filtered-Reactions.tbl (DriesClose/Validation-PaRMMoSaHN), a genome-scale metabolic model of an organism or community that the file does not name: 4 reactions and 3 genes.

1. dTDPglucose 4,6-hydro-lyase, EC 4.2.1.46
   dTDPglucose -> H2O + dTDP-4-oxo-6-deoxy-D-glucose  (cytosol)
   Genes: OCPOBL_05405

2. dTDP-4-acetamido-4,6-dideoxy-D-glucose:2-oxoglutarate aminotransferase, EC 2.6.1.33
   H+ + 2-Oxoglutarate + CoA + dTDP-4-acetamido-4,6-dideoxy-D-glucose <-> L-Glutamate + Acetyl-CoA + dTDP-4-oxo-6-deoxy-D-glucose  (cytosol)
   Genes: OCPOBL_00940

3. dTDP-4-amino-4,6-dideoxy-D-glucose:2-oxoglutarate aminotransferase, EC 2.6.1.33
   2-Oxoglutarate + dTDP-4-amino-4,6-dideoxy-D-glucose <-> L-Glutamate + dTDP-4-oxo-6-deoxy-D-glucose  (cytosol)
   Genes: OCPOBL_00940

4. dTDP-4-amino-4,6-dideoxy-D-galactose:2-oxoglutarate aminotransferase, EC 2.6.1.59
   2-Oxoglutarate + dTDP-4-amino-4,6-dideoxy-D-galactose <-> L-Glutamate + dTDP-4-oxo-6-deoxy-D-glucose  (cytosol)
   Genes: OCPOBL_00940 or OCPOBL_01780

Subsystem: dTDP-N-acetylviosamine biosynthesis